AGORA 1.03 Klebsiella pneumoniae pneumoniae MGH78578: Transport, extracellular (part 2 of 2)
Organism: Klebsiella pneumoniae pneumoniae MGH78578
241 reactions and 296 genes.

reaction | equation | compartment | EC | gene rule | PMID
hydrogen transport | Hydrogen [cytosol] ⇌ Hydrogen [extracellular space] | several | - | - | -
Hexadecanoate transport via proton symport | H+ [extracellular space] + Hexadecanoate (n-C16:0) [extracellular space] → H+ [cytosol] + Hexadecanoate (n-C16:0) [cytosol] | several | - | 272620.3.peg.2737 | -
Fatty Acid Transport via Diffusion | Hexadecanoate (n-C16:0) [extracellular space] ⇌ Hexadecanoate (n-C16:0) [cytosol] | several | - | - | -
hexanesulfonate transport via ABC system | ATP [cytosol] + H2O [cytosol] + hexanesulfonate [extracellular space] → ADP [cytosol] + H+ [cytosol] + hexanesulfonate [cytosol] + phosphate [cytosol] | several | - | 272620.3.peg.3140 and 272620.3.peg.987 and 272620.3.peg.988 and 272620.3.peg.990 | -
Mercury (Hg+2) ABC transporter | ATP [cytosol] + H2O [cytosol] + Hg2+ [cytosol] → ADP [cytosol] + H+ [cytosol] + Hg2+ [extracellular space] + phosphate [cytosol] | several | - | 272620.3.peg.3878 or 272620.3.peg.470 or 272620.3.peg.4947 | -
L-histidine transport via ABC system | ATP [cytosol] + H2O [cytosol] + L-histidine [extracellular space] → ADP [cytosol] + H+ [cytosol] + L-histidine [cytosol] + phosphate [cytosol] | several | 3.6.3.21 | 272620.3.peg.2705 and 272620.3.peg.2706 and 272620.3.peg.2707 and 272620.3.peg.2708 | -
L-histidine reversible transport via proton symport | H+ [extracellular space] + L-histidine [extracellular space] ⇌ H+ [cytosol] + L-histidine [cytosol] | several | - | - | -
3- (3-Hydroxyphenyl)Propionate Transport via Proton Symport, Reversible into Caco 2 Cells | 3-(3-hydroxy-phenyl)propionate [extracellular space] + H+ [extracellular space] ⇌ 3-(3-hydroxy-phenyl)propionate [cytosol] + H+ [cytosol] | several | - | - | -
L-isoleucine transport via ABC system | ATP [cytosol] + H2O [cytosol] + L-isoleucine [extracellular space] → ADP [cytosol] + H+ [cytosol] + L-isoleucine [cytosol] + phosphate [cytosol] | several | - | (272620.3.peg.2294 and 272620.3.peg.2295 and 272620.3.peg.2296 and 272620.3.peg.2297 and 272620.3.peg.2298) or (272620.3.peg.304 and 272620.3.peg.305 and 272620.3.peg.306) or (272620.3.peg.3858 and 272620.3.peg.3859 and 272620.3.peg.3860 and 272620.3.peg.3861 and 272620.3.peg.3865) | -
L-isoleucine reversible transport via proton symport | H+ [extracellular space] + L-isoleucine [extracellular space] ⇌ H+ [cytosol] + L-isoleucine [cytosol] | several | - | 272620.3.peg.344 | -
Inosine Transport in via Proton Symport, Reversible | H+ [extracellular space] + Inosine [extracellular space] ⇌ H+ [cytosol] + Inosine [cytosol] | several | - | 272620.3.peg.1063 or 272620.3.peg.2756 or 272620.3.peg.3404 or 272620.3.peg.4848 or 272620.3.peg.554 | -
isethionate transport via ABC system | ATP [cytosol] + H2O [cytosol] + Isethionic acid [extracellular space] → ADP [cytosol] + H+ [cytosol] + Isethionic acid [cytosol] + phosphate [cytosol] | several | - | 272620.3.peg.3140 and 272620.3.peg.987 and 272620.3.peg.988 and 272620.3.peg.990 | -
lactose transport via ABC system (import) | ATP [cytosol] + H2O [cytosol] + Lactose [extracellular space] → ADP [cytosol] + H+ [cytosol] + Lactose [cytosol] + phosphate [cytosol] | several | - | - | -
Lactose transport via proton symport | H+ [extracellular space] + Lactose [extracellular space] ⇌ H+ [cytosol] + Lactose [cytosol] | several | - | 272620.3.peg.4246 or 272620.3.peg.4880 | -
L-cysteate transport via ABC system | L-cysteate(1-) [extracellular space] + ATP [cytosol] + H2O [cytosol] → L-cysteate(1-) [cytosol] + ADP [cytosol] + H+ [cytosol] + phosphate [cytosol] | several | - | 272620.3.peg.3140 and 272620.3.peg.987 and 272620.3.peg.988 and 272620.3.peg.990 | -
L-leucine transport via ABC system | ATP [cytosol] + H2O [cytosol] + L-leucine [extracellular space] → ADP [cytosol] + H+ [cytosol] + L-leucine [cytosol] + phosphate [cytosol] | several | - | (272620.3.peg.2294 and 272620.3.peg.2295 and 272620.3.peg.2296 and 272620.3.peg.2297 and 272620.3.peg.2298) or (272620.3.peg.304 and 272620.3.peg.305 and 272620.3.peg.306) or (272620.3.peg.3858 and 272620.3.peg.3859 and 272620.3.peg.3860 and 272620.3.peg.3861 and 272620.3.peg.3862 and 272620.3.peg.3865) | -
L-leucine reversible transport via proton symport | H+ [extracellular space] + L-leucine [extracellular space] ⇌ H+ [cytosol] + L-leucine [cytosol] | several | - | 272620.3.peg.344 | -
L-Lactate Reversible Transport via Proton Symport | H+ [extracellular space] + (S)-lactate [extracellular space] ⇌ H+ [cytosol] + (S)-lactate [cytosol] | several | - | 272620.3.peg.3987 | -
na1[c]/malate symporter | (S)-malate(2-) [extracellular space] + Sodium [extracellular space] ⇌ (S)-malate(2-) [cytosol] + Sodium [cytosol] | several | - | 272620.3.peg.1554 | -
maltohexaose transport via ABC system | ATP [cytosol] + H2O [cytosol] + Maltohexaose [extracellular space] → ADP [cytosol] + H+ [cytosol] + Maltohexaose [cytosol] + phosphate [cytosol] | several | - | 272620.3.peg.1903 or 272620.3.peg.3070 or 272620.3.peg.4099 or 272620.3.peg.4168 or (272620.3.peg.430 and 272620.3.peg.431 and 272620.3.peg.432 and 272620.3.peg.433 and 272620.3.peg.437) or (272620.3.peg.4439 and 272620.3.peg.4440 and 272620.3.peg.4441 and 272620.3.peg.4442 and 272620.3.peg.4443) or 272620.3.peg.4737 or 272620.3.peg.520 | -
Maltotriose transport via ABC system | ATP [cytosol] + H2O [cytosol] + maltotriose [extracellular space] → ADP [cytosol] + H+ [cytosol] + maltotriose [cytosol] + phosphate [cytosol] | several | 3.6.3 | 272620.3.peg.1903 or 272620.3.peg.3070 or 272620.3.peg.4099 or 272620.3.peg.4168 or (272620.3.peg.430 and 272620.3.peg.431 and 272620.3.peg.432 and 272620.3.peg.433 and 272620.3.peg.437) or (272620.3.peg.4439 and 272620.3.peg.4440 and 272620.3.peg.4441 and 272620.3.peg.4442 and 272620.3.peg.4443) or 272620.3.peg.4737 or 272620.3.peg.520 | -
maltose transport via ABC system | ATP [cytosol] + H2O [cytosol] + Maltose [extracellular space] → ADP [cytosol] + H+ [cytosol] + Maltose [cytosol] + phosphate [cytosol] | several | 3.6.3.19 | 272620.3.peg.1903 or 272620.3.peg.3070 or 272620.3.peg.3259 or 272620.3.peg.4099 or 272620.3.peg.4168 or (272620.3.peg.430 and 272620.3.peg.431 and 272620.3.peg.432 and 272620.3.peg.433) or 272620.3.peg.437 or (272620.3.peg.4439 and 272620.3.peg.4440 and 272620.3.peg.4441 and 272620.3.peg.4442 and 272620.3.peg.4443) or 272620.3.peg.4737 or 272620.3.peg.520 | -
maltose transport via PEP:Pyr PTS | Maltose [extracellular space] + Phosphoenolpyruvate [cytosol] → Maltose 6-phosphate [cytosol] + pyruvate [cytosol] | several | - | (272620.3.peg.1516 and 272620.3.peg.2768 and 272620.3.peg.2769) or (272620.3.peg.1701 and 272620.3.peg.2768 and 272620.3.peg.2769) or 272620.3.peg.1903 or (272620.3.peg.2768 and 272620.3.peg.2769 and 272620.3.peg.4127) or 272620.3.peg.3070 or 272620.3.peg.4099 or 272620.3.peg.4168 or 272620.3.peg.437 or 272620.3.peg.4443 or 272620.3.peg.4737 or 272620.3.peg.520 | -
L malate transport in via proton symport | H+ [extracellular space] + (S)-malate(2-) [extracellular space] → H+ [cytosol] + (S)-malate(2-) [cytosol] | several | - | 272620.3.peg.1554 | -
Malate transport via proton symport (2 H) | 2 H+ [extracellular space] + (S)-malate(2-) [extracellular space] → 2 H+ [cytosol] + (S)-malate(2-) [cytosol] | several | - | 272620.3.peg.3921 | -
Mannose-6-phosphate transport via phosphate antiport | D-Mannose 6-phosphate [extracellular space] + 2 phosphate [cytosol] → D-Mannose 6-phosphate [cytosol] + 2 phosphate [extracellular space] | several | - | 272620.3.peg.4111 | -
mannotriose transport via ABC transporter | ATP [cytosol] + H2O [cytosol] + mannotriose (beta-1,4) [extracellular space] → ADP [cytosol] + H+ [cytosol] + mannotriose (beta-1,4) [cytosol] + phosphate [cytosol] | several | - | - | -
mannose transport via ABC transporter | ATP [cytosol] + H2O [cytosol] + D-Mannose [extracellular space] → ADP [cytosol] + H+ [cytosol] + D-Mannose [cytosol] + phosphate [cytosol] | several | - | - | -
D-mannose transport via PEP:Pyr PTS | D-Mannose [extracellular space] + Phosphoenolpyruvate [cytosol] → D-Mannose 6-phosphate [cytosol] + pyruvate [cytosol] | several | - | (272620.3.peg.2345 and 272620.3.peg.2346 and 272620.3.peg.2347 and 272620.3.peg.2768 and 272620.3.peg.2769) or (272620.3.peg.2768 and 272620.3.peg.2769 and 272620.3.peg.4816 and 272620.3.peg.4817 and 272620.3.peg.4818 and 272620.3.peg.4819) or (272620.3.peg.2768 and 272620.3.peg.2769 and 272620.3.peg.566 and 272620.3.peg.567 and 272620.3.peg.568 and 272620.3.peg.569) | -
melibiose transport via ABC system (import) | ATP [cytosol] + H2O [cytosol] + Melibiose [extracellular space] → ADP [cytosol] + H+ [cytosol] + Melibiose [cytosol] + phosphate [cytosol] | several | - | - | -
Melibiose transport in via symport, reversible | H+ [extracellular space] + Melibiose [extracellular space] ⇌ H+ [cytosol] + Melibiose [cytosol] | several | - | 272620.3.peg.4525 | -
L-methionyl-L-alanine transport via ABC system | ATP [cytosol] + H2O [cytosol] + L-methionyl-L-alanine [extracellular space] → ADP [cytosol] + H+ [cytosol] + L-methionyl-L-alanine [cytosol] + phosphate [cytosol] | several | - | 272620.3.peg.1025 or 272620.3.peg.1929 or (272620.3.peg.2032 and 272620.3.peg.2034 and 272620.3.peg.2036) or (272620.3.peg.2210 and 272620.3.peg.2211 and 272620.3.peg.2212 and 272620.3.peg.2214) or 272620.3.peg.2542 or 272620.3.peg.2618 or 272620.3.peg.3943 or 272620.3.peg.600 | -
D-methionine transport via ABC system | ATP [cytosol] + H2O [cytosol] + D-Methionine [extracellular space] → ADP [cytosol] + H+ [cytosol] + D-Methionine [cytosol] + phosphate [cytosol] | several | - | (272620.3.peg.1381 and 272620.3.peg.1383) or (272620.3.peg.1667 and 272620.3.peg.1669) or (272620.3.peg.215 and 272620.3.peg.216) or 272620.3.peg.2184 or (272620.3.peg.3143 and 272620.3.peg.3144) or 272620.3.peg.4069 | -
L-methionine S-oxide transport via ABC system | ATP [cytosol] + H2O [cytosol] + L-Methionine Sulfoxide [extracellular space] → ADP [cytosol] + H+ [cytosol] + L-Methionine Sulfoxide [cytosol] + phosphate [cytosol] | several | - | (272620.3.peg.1381 and 272620.3.peg.1383) or (272620.3.peg.1667 and 272620.3.peg.1669) or (272620.3.peg.215 and 272620.3.peg.216) or 272620.3.peg.2184 or (272620.3.peg.3143 and 272620.3.peg.3144) or 272620.3.peg.4069 | -
L-methionine-S-oxide reductase, reversible | L-Methionine Sulfoxide + Reduced thioredoxin ⇌ H2O + L-methionine + Oxidized thioredoxin | cytosol | - | 272620.3.peg.4630 | -
L-methionine R-oxide transport via ABC system | ATP [cytosol] + H2O [cytosol] + L-methionine-R-sulfoxide [extracellular space] → ADP [cytosol] + H+ [cytosol] + L-methionine-R-sulfoxide [cytosol] + phosphate [cytosol] | several | - | (272620.3.peg.1381 and 272620.3.peg.1383) or (272620.3.peg.1667 and 272620.3.peg.1669) or (272620.3.peg.215 and 272620.3.peg.216) or 272620.3.peg.2184 or (272620.3.peg.3143 and 272620.3.peg.3144) or 272620.3.peg.4069 | -
L-methionine transport via ABC system | ATP [cytosol] + H2O [cytosol] + L-methionine [extracellular space] → ADP [cytosol] + H+ [cytosol] + L-methionine [cytosol] + phosphate [cytosol] | several | - | (272620.3.peg.1381 and 272620.3.peg.1383) or (272620.3.peg.1667 and 272620.3.peg.1669) or (272620.3.peg.215 and 272620.3.peg.216) or 272620.3.peg.2184 or (272620.3.peg.3143 and 272620.3.peg.3144) or 272620.3.peg.4069 | -
mannitol transport via PEP:Pyr PTS | D-Mannitol [extracellular space] + Phosphoenolpyruvate [cytosol] → D-Mannitol 1-phosphate [cytosol] + pyruvate [cytosol] | several | - | 272620.3.peg.2768 and 272620.3.peg.2769 and 272620.3.peg.3982 | -
manganese transport via ABC system | ATP [cytosol] + H2O [cytosol] + Mn2+ [extracellular space] → ADP [cytosol] + H+ [cytosol] + Mn2+ [cytosol] + phosphate [cytosol] | several | 3.6.3.35 | 272620.3.peg.3035 and 272620.3.peg.3077 and 272620.3.peg.3078 and 272620.3.peg.3079 and 272620.3.peg.3080 | -
manganese transport in via proton symport | H+ [extracellular space] + Mn2+ [extracellular space] → H+ [cytosol] + Mn2+ [cytosol] | several | - | 272620.3.peg.2755 | -
MOPS transport via ABC system | ATP [cytosol] + H2O [cytosol] + 3-(n-Morpholino)Propanesulfonic Acid [extracellular space] → ADP [cytosol] + H+ [cytosol] + 3-(n-Morpholino)Propanesulfonic Acid [cytosol] + phosphate [cytosol] | several | - | 272620.3.peg.3140 and 272620.3.peg.987 and 272620.3.peg.988 and 272620.3.peg.990 | -
methanesulfonate transport via ABC system (periplasm) | ATP [cytosol] + H2O [cytosol] + methanesulfonate [extracellular space] → ADP [cytosol] + H+ [cytosol] + methanesulfonate [cytosol] + phosphate [cytosol] | several | - | 272620.3.peg.3140 and 272620.3.peg.987 and 272620.3.peg.988 and 272620.3.peg.990 | -
Nicotinic acid transport by proton symport reversible | H+ [cytosol] + Nicotinate [cytosol] ⇌ H+ [extracellular space] + Nicotinate [extracellular space] | several | - | - | -
sodium transport out via proton antiport | H+ [extracellular space] + Sodium [cytosol] → H+ [cytosol] + Sodium [extracellular space] | several | - | 272620.3.peg.16 or 272620.3.peg.5220 | -
Transport of Ammonium ion | Ammonium [extracellular space] ⇌ Ammonium [cytosol] | several | - | 272620.3.peg.418 | -
nickel transport via ABC system | ATP [cytosol] + H2O [cytosol] + nickel [extracellular space] → ADP [cytosol] + H+ [cytosol] + nickel [cytosol] + phosphate [cytosol] | several | 3.6.3.24 | 272620.3.peg.3047 | -
NMN permease | NMN [extracellular space] → NMN [cytosol] | several | - | 272620.3.peg.764 | -
nitrate transport via ABC system | ATP [cytosol] + H2O [cytosol] + Nitrate [extracellular space] → ADP [cytosol] + H+ [cytosol] + Nitrate [cytosol] + phosphate [cytosol] | several | - | 272620.3.peg.2120 and 272620.3.peg.2121 | -
nitrate transport in via proton symport | H+ [extracellular space] + Nitrate [extracellular space] → H+ [cytosol] + Nitrate [cytosol] | several | - | 272620.3.peg.1890 or 272620.3.peg.2231 | -
O2 Transport (Diffusion) | O2 [extracellular space] ⇌ O2 [cytosol] | several | - | - | -
Octadecanoate transport via proton symport | H+ [extracellular space] + octadecanoate (n-C18:0) [extracellular space] → H+ [cytosol] + octadecanoate (n-C18:0) [cytosol] | several | - | 272620.3.peg.2737 | -
Fatty Acid Transport via Diffusion | octadecanoate (n-C18:0) [extracellular space] ⇌ octadecanoate (n-C18:0) [cytosol] | several | - | - | -
Oxalate secretion by diffusion | oxalate(2-) [cytosol] → oxalate(2-) [extracellular space] | several | - | - | -
Lead (Pb+2) ABC transporter | ATP [cytosol] + H2O [cytosol] + Lead [cytosol] → ADP [cytosol] + H+ [cytosol] + Lead [extracellular space] + phosphate [cytosol] | several | - | 272620.3.peg.3878 or 272620.3.peg.470 or 272620.3.peg.4947 | -
L-phenylalanine reversible transport via proton symport | H+ [extracellular space] + L-phenylalanine [extracellular space] ⇌ H+ [cytosol] + L-phenylalanine [cytosol] | several | - | (272620.3.peg.117 and 272620.3.peg.553) or (272620.3.peg.1387 and 272620.3.peg.553) | -
phosphate transport via ABC system | ATP [cytosol] + H2O [cytosol] + phosphate [extracellular space] → ADP [cytosol] + H+ [cytosol] + 2 phosphate [cytosol] | several | 3.6.3.27 | 272620.3.peg.299 and 272620.3.peg.302 and 272620.3.peg.303 and 272620.3.peg.4171 and 272620.3.peg.4172 and 272620.3.peg.4173 and 272620.3.peg.4174 | -
Transport of Orthophosphate | H+ [extracellular space] + phosphate [extracellular space] ⇌ H+ [cytosol] + phosphate [cytosol] | several | - | 272620.3.peg.3901 | -
PIt7ir | 3 Sodium [extracellular space] + phosphate [extracellular space] → 3 Sodium [cytosol] + phosphate [cytosol] | several | - | 272620.3.peg.4418 | -
Pantothenate sodium symporter | Sodium [extracellular space] + (R)-Pantothenate [extracellular space] → Sodium [cytosol] + (R)-Pantothenate [cytosol] | several | - | 272620.3.peg.3711 | -
Diphosphate export via proton symport | H+ [cytosol] + Diphosphate [cytosol] → H+ [extracellular space] + Diphosphate [extracellular space] | several | - | 272620.3.peg.3901 | -
3-phenylpropionate transport via proton symport, reversible | H+ [extracellular space] + Phenylpropanoate [extracellular space] ⇌ H+ [cytosol] + Phenylpropanoate [cytosol] | several | - | 272620.3.peg.2877 | -
Transport of Pyridoxamine via Diffusion | Pyridoxamine [extracellular space] ⇌ Pyridoxamine [cytosol] | several | - | 272620.3.peg.4004 or 272620.3.peg.4761 | -
Transport of Pyridoxine via Diffusion | Pyridoxine [extracellular space] ⇌ Pyridoxine [cytosol] | several | - | 272620.3.peg.4004 or 272620.3.peg.4761 | -
Transport of Pyridoxal | Pyridoxal [extracellular space] ⇌ Pyridoxal [cytosol] | several | - | 272620.3.peg.4004 or 272620.3.peg.4761 | -
raffinose transport via ABC system (import) | ATP [cytosol] + H2O [cytosol] + Raffinose [extracellular space] → ADP [cytosol] + H+ [cytosol] + phosphate [cytosol] + Raffinose [cytosol] | several | - | - | -
riboflavin transport in via proton symport reversible | H+ [extracellular space] + Riboflavin [extracellular space] ⇌ H+ [cytosol] + Riboflavin [cytosol] | several | - | - | -
L-rhamnose transport via proton symport | H+ [extracellular space] + L-Rhamnose [extracellular space] ⇌ H+ [cytosol] + L-Rhamnose [cytosol] | several | - | 272620.3.peg.4258 | -
salicin transport via PEP:Pyr PTS | Phosphoenolpyruvate [cytosol] + Salicin [extracellular space] → pyruvate [cytosol] + Salicin 6-phosphate [cytosol] | several | - | 272620.3.peg.2583 and 272620.3.peg.2768 and 272620.3.peg.2769 | -
D sorbitol transport via PEPPyr PTS | Phosphoenolpyruvate [cytosol] + D-glucitol [extracellular space] → pyruvate [cytosol] + D-Sorbitol 6-phosphate [cytosol] | several | - | 272620.3.peg.2768 and 272620.3.peg.2769 and 272620.3.peg.3037 and 272620.3.peg.3038 and 272620.3.peg.3039 | -
L-serine reversible transport via proton symport | H+ [extracellular space] + L-serine [extracellular space] ⇌ H+ [cytosol] + L-serine [cytosol] | several | - | 272620.3.peg.1502 or 272620.3.peg.3137 or 272620.3.peg.4616 or 272620.3.peg.982 | -
stachyose transport via ABC system (import) | ATP [cytosol] + H2O [cytosol] + Stachyose [extracellular space] → ADP [cytosol] + H+ [cytosol] + phosphate [cytosol] + Stachyose [cytosol] | several | - | - | -
sucrose transport via PEP:Pyr PTS | Phosphoenolpyruvate [cytosol] + Sucrose [extracellular space] → pyruvate [cytosol] + Sucrose 6-phosphate [cytosol] | several | - | 272620.3.peg.2768 and 272620.3.peg.2769 and 272620.3.peg.519 | -
sulfoacetate transport via ABC system | ATP [cytosol] + H2O [cytosol] + sulfoacetate [extracellular space] → ADP [cytosol] + H+ [cytosol] + phosphate [cytosol] + sulfoacetate [cytosol] | several | - | 272620.3.peg.3140 and 272620.3.peg.987 and 272620.3.peg.988 and 272620.3.peg.990 | -
taurine transport via ABC system | ATP [cytosol] + H2O [cytosol] + Taurine [extracellular space] → ADP [cytosol] + H+ [cytosol] + phosphate [cytosol] + Taurine [cytosol] | several | 3.6.3.36 | (272620.3.peg.2120 and 272620.3.peg.2121) or (272620.3.peg.312 and 272620.3.peg.313 and 272620.3.peg.314) or (272620.3.peg.3140 and 272620.3.peg.987 and 272620.3.peg.988 and 272620.3.peg.990) | -
Thymidine Transport in via Proton Symport Reversible | H+ [extracellular space] + Thymidine [extracellular space] ⇌ H+ [cytosol] + Thymidine [cytosol] | several | - | 272620.3.peg.1063 or 272620.3.peg.2756 or 272620.3.peg.3404 or 272620.3.peg.4848 or 272620.3.peg.554 | -
thiamine transport via ABC system | ATP [cytosol] + H2O [cytosol] + Thiamin [extracellular space] → ADP [cytosol] + H+ [cytosol] + phosphate [cytosol] + Thiamin [cytosol] | several | - | 272620.3.peg.66 and 272620.3.peg.67 and 272620.3.peg.68 | -
Thiamine Transport in via Proton Antiport | H+ [cytosol] + Thiamin [extracellular space] ⇌ H+ [extracellular space] + Thiamin [cytosol] | several | - | 272620.3.peg.1311 or 272620.3.peg.1799 or 272620.3.peg.653 | -
L-threonine reversible transport via proton symport | H+ [extracellular space] + L-threonine [extracellular space] ⇌ H+ [cytosol] + L-threonine [cytosol] | several | - | 272620.3.peg.2301 | -
trehalose transport via PEP:Pyr PTS | Phosphoenolpyruvate [cytosol] + Trehalose [extracellular space] → pyruvate [cytosol] + alpha,alpha-Trehalose 6-phosphate [cytosol] | several | 2.7.1.69 | 272620.3.peg.2768 and 272620.3.peg.2769 and 272620.3.peg.4667 | -
L-tryptophan reversible transport via proton symport | H+ [extracellular space] + L-tryptophan [extracellular space] ⇌ H+ [cytosol] + L-tryptophan [cytosol] | several | - | 272620.3.peg.117 or 272620.3.peg.1387 or 272620.3.peg.3614 | -
thiosulfate transport via ABC system | ATP [cytosol] + H2O [cytosol] + thiosulfate(2-) [extracellular space] → ADP [cytosol] + H+ [cytosol] + phosphate [cytosol] + thiosulfate(2-) [cytosol] | several | 3.6.3.25 | 272620.3.peg.2776 and 272620.3.peg.2779 | -
Tetradecanoate transport via proton symport | H+ [extracellular space] + tetradecanoate (n-C14:0) [extracellular space] → H+ [cytosol] + tetradecanoate (n-C14:0) [cytosol] | several | - | 272620.3.peg.2737 | -
Tetradecanoate (Transport) | tetradecanoate (n-C14:0) [extracellular space] ⇌ tetradecanoate (n-C14:0) [cytosol] | several | - | - | -
Tyramine transport in via proton symport reversible | H+ [extracellular space] + tyraminium [extracellular space] ⇌ H+ [cytosol] + tyraminium [cytosol] | several | - | - | -
L-tyrosine reversible transport via proton symport | H+ [extracellular space] + L-tyrosine [extracellular space] ⇌ H+ [cytosol] + L-tyrosine [cytosol] | several | - | 272620.3.peg.117 or 272620.3.peg.1387 or 272620.3.peg.2419 | -
uracil transport in via proton symport | H+ [extracellular space] + uracil [extracellular space] → H+ [cytosol] + uracil [cytosol] | several | - | 272620.3.peg.1050 or 272620.3.peg.1311 or 272620.3.peg.1799 or 272620.3.peg.2826 or 272620.3.peg.653 | -
Urea Transport via Facilitate Diffusion | Urea [extracellular space] ⇌ Urea [cytosol] | several | - | - | -
Uridine Transport in via Proton Symport Reversible | H+ [extracellular space] + Uridine [extracellular space] ⇌ H+ [cytosol] + Uridine [cytosol] | several | - | 272620.3.peg.1063 or 272620.3.peg.2756 or 272620.3.peg.3404 or 272620.3.peg.4848 or 272620.3.peg.554 | -
L-valine transport via ABC system | ATP [cytosol] + H2O [cytosol] + L-valine [extracellular space] → ADP [cytosol] + H+ [cytosol] + phosphate [cytosol] + L-valine [cytosol] | several | - | (272620.3.peg.2294 and 272620.3.peg.2295 and 272620.3.peg.2296 and 272620.3.peg.2297 and 272620.3.peg.2298) or (272620.3.peg.304 and 272620.3.peg.305 and 272620.3.peg.306) or (272620.3.peg.3858 and 272620.3.peg.3859 and 272620.3.peg.3860 and 272620.3.peg.3861 and 272620.3.peg.3865) | -
L-valine reversible transport via proton symport | H+ [extracellular space] + L-valine [extracellular space] ⇌ H+ [cytosol] + L-valine [cytosol] | several | - | 272620.3.peg.344 | -
xanthine transport in via proton symport | H+ [extracellular space] + Xanthine [extracellular space] → H+ [cytosol] + Xanthine [cytosol] | several | - | 272620.3.peg.1680 or 272620.3.peg.4053 | -
D-xylose transport via ABC system | ATP [cytosol] + H2O [cytosol] + aldehydo-D-xylose [extracellular space] → ADP [cytosol] + H+ [cytosol] + phosphate [cytosol] + aldehydo-D-xylose [cytosol] | several | - | 272620.3.peg.3971 and 272620.3.peg.3972 and 272620.3.peg.3973 | -
D-Xylose Reversible Transport | aldehydo-D-xylose [extracellular space] ⇌ aldehydo-D-xylose [cytosol] | several | - | 272620.3.peg.1902 or 272620.3.peg.4059 | -
zinc transport via ABC system | ATP [cytosol] + H2O [cytosol] + Zinc [extracellular space] → ADP [cytosol] + H+ [cytosol] + phosphate [cytosol] + Zinc [cytosol] | several | 3.6.3.5 | 272620.3.peg.2388 and 272620.3.peg.2389 and 272620.3.peg.2390 and 272620.3.peg.3033 and 272620.3.peg.3034 | -
Major Facilitator (Mfs) Tcdb:2.A.18.6.3 | L-glutamate(1-) [extracellular space] + Sodium [extracellular space] → L-glutamate(1-) [cytosol] + Sodium [cytosol] | several | - | 272620.3.peg.4052 | -
Major Facilitator(MFS) TCDB:2.A.1.14.6 | Chloride [extracellular space] ⇌ Chloride [cytosol] | several | - | - | -
L-aspartate transport via ABC system | L-aspartate(1-) [extracellular space] + ATP [cytosol] + H2O [cytosol] → ADP [cytosol] + L-aspartate(1-) [cytosol] + H+ [cytosol] + phosphate [cytosol] | several | 3.6.3.21 | 272620.3.peg.699 and 272620.3.peg.700 and 272620.3.peg.701 and 272620.3.peg.702 | -
Aspartate transport via proton symport (2 H) | L-aspartate(1-) [extracellular space] + 2 H+ [extracellular space] ⇌ L-aspartate(1-) [cytosol] + 2 H+ [cytosol] | several | - | 272620.3.peg.3921 | -
Diffusion of Aspartate into Blood | L-aspartate(1-) [cytosol] → L-aspartate(1-) [extracellular space] | several | - | 272620.3.peg.4497 | -
Copper transport via ABC system | ATP [cytosol] + Cu2+ [extracellular space] + H2O [cytosol] → ADP [cytosol] + Cu2+ [cytosol] + H+ [cytosol] + phosphate [cytosol] | several | 3.6.3.4 | 272620.3.peg.3878 or 272620.3.peg.470 or 272620.3.peg.4947 | -
Copper export via ATPase | ATP [cytosol] + Cu2+ [cytosol] + H2O [cytosol] → ADP [cytosol] + Cu2+ [extracellular space] + H+ [cytosol] + phosphate [cytosol] | several | 3.6.3, 3.6.3.4 | 272620.3.peg.3878 or 272620.3.peg.470 or 272620.3.peg.4947 | -
Fumarate transport via diffusion | Fumarate [cytosol] ⇌ Fumarate [extracellular space] | several | - | 272620.3.peg.675 | -
Fumarate transport via proton symport (2 H) | Fumarate [extracellular space] + 2 H+ [extracellular space] → Fumarate [cytosol] + 2 H+ [cytosol] | several | - | 272620.3.peg.3921 | -
H+/K+ Gastric/Non-Gastric P-ATPase And ABC ATPase | ATP [cytosol] + H2O [cytosol] + potassium [extracellular space] → ADP [cytosol] + H+ [extracellular space] + potassium [cytosol] + phosphate [cytosol] | several | 3.6.3.10, 3.6.3.12 | 272620.3.peg.728 and 272620.3.peg.729 and 272620.3.peg.730 | -
potassium transport via uniport reversible (facilitated diffusion) | potassium [extracellular space] ⇌ potassium [cytosol] | several | - | 272620.3.peg.451 or 272620.3.peg.4573 or 272620.3.peg.852 | -
potassium proton antiporter irreversible | H+ [extracellular space] + potassium [cytosol] → H+ [cytosol] + potassium [extracellular space] | several | - | 272620.3.peg.3729 or 272620.3.peg.4376 | -
magnesium transport via ABC system | ATP [cytosol] + H2O [cytosol] + magnesium [extracellular space] → ADP [cytosol] + H+ [cytosol] + magnesium [cytosol] + phosphate [cytosol] | several | 3.6.3.2 | - | -
magnesium transport in/out via permease (no H+) | magnesium [cytosol] ⇌ magnesium [extracellular space] | several | - | 272620.3.peg.2636 or 272620.3.peg.4346 | -
nitrite transport in via proton symport, reversible | H+ [extracellular space] + Nitrite [extracellular space] ⇌ H+ [cytosol] + Nitrite [cytosol] | several | - | 272620.3.peg.1890 or 272620.3.peg.2231 | -
nitrate transport in via nitrite antiport | Nitrite [cytosol] + Nitrate [extracellular space] → Nitrite [extracellular space] + Nitrate [cytosol] | several | - | - | -
L-proline transport via ABC system | ATP [cytosol] + H2O [cytosol] + L-proline [extracellular space] → ADP [cytosol] + H+ [cytosol] + phosphate [cytosol] + L-proline [cytosol] | several | - | 272620.3.peg.3013 and 272620.3.peg.3015 | -
L-Proline Reversible Transport via Proton Symport | H+ [extracellular space] + L-proline [extracellular space] ⇌ H+ [cytosol] + L-proline [cytosol] | several | - | 272620.3.peg.10 or 272620.3.peg.4522 | -
L-proline export via diffusion | L-proline [cytosol] → L-proline [extracellular space] | several | - | 272620.3.peg.10 or 272620.3.peg.4522 | -
Na+/Proline-L Symporter | Sodium [extracellular space] + L-proline [extracellular space] → Sodium [cytosol] + L-proline [cytosol] | several | - | 272620.3.peg.1060 | -
Putrescine-ABC transport | ATP [cytosol] + H2O [cytosol] + Putrescine [extracellular space] → ADP [cytosol] + H+ [cytosol] + phosphate [cytosol] + Putrescine [cytosol] | several | 3.6.3.31 | (272620.3.peg.1147 and 272620.3.peg.1148 and 272620.3.peg.1149 and 272620.3.peg.1150 and 272620.3.peg.903 and 272620.3.peg.904 and 272620.3.peg.905) or (272620.3.peg.1936 and 272620.3.peg.1937 and 272620.3.peg.1938 and 272620.3.peg.1939 and 272620.3.peg.903 and 272620.3.peg.904 and 272620.3.peg.905) | -
putrescine excretion (cytosol to extracellular) | Putrescine [cytosol] → Putrescine [extracellular space] | several | - | - | -
D-ribose transport out via ABC system | ATP [cytosol] + H2O [cytosol] + D-ribose [cytosol] → ADP [cytosol] + H+ [cytosol] + phosphate [cytosol] + D-ribose [extracellular space] | several | - | 272620.3.peg.1744 or 272620.3.peg.2262 or (272620.3.peg.4196 and 272620.3.peg.4197 and 272620.3.peg.4198 and 272620.3.peg.4199) or (272620.3.peg.4505 and 272620.3.peg.4506) or (272620.3.peg.616 and 272620.3.peg.619) or (272620.3.peg.641 and 272620.3.peg.642) or 272620.3.peg.658 | -
D-ribose transport via ABC system | ATP [cytosol] + H2O [cytosol] + D-ribose [extracellular space] → ADP [cytosol] + H+ [cytosol] + phosphate [cytosol] + D-ribose [cytosol] | several | 3.6.3.17 | 272620.3.peg.1744 or 272620.3.peg.2262 or (272620.3.peg.4196 and 272620.3.peg.4197 and 272620.3.peg.4198 and 272620.3.peg.4199) or (272620.3.peg.4505 and 272620.3.peg.4506) or (272620.3.peg.616 and 272620.3.peg.619) or (272620.3.peg.641 and 272620.3.peg.642) or 272620.3.peg.658 | -
sulfate transport in via proton symport | H+ [extracellular space] + sulfate [extracellular space] ⇌ H+ [cytosol] + sulfate [cytosol] | several | - | 272620.3.peg.2635 or 272620.3.peg.4699 or 272620.3.peg.5215 | -
Active Transport | ATP [cytosol] + H2O [cytosol] + sulfate [cytosol] → ADP [cytosol] + H+ [cytosol] + phosphate [cytosol] + sulfate [extracellular space] | several | - | 272620.3.peg.2766 or (272620.3.peg.2776 and 272620.3.peg.2777 and 272620.3.peg.2778 and 272620.3.peg.2779) | -
spermidine transport via ABC system | ATP [cytosol] + H2O [cytosol] + Spermidine [extracellular space] → ADP [cytosol] + H+ [cytosol] + phosphate [cytosol] + Spermidine [cytosol] | several | 3.6.3.31 | (272620.3.peg.1147 and 272620.3.peg.1148 and 272620.3.peg.1149 and 272620.3.peg.1150 and 272620.3.peg.903 and 272620.3.peg.904 and 272620.3.peg.905) or (272620.3.peg.1936 and 272620.3.peg.1937 and 272620.3.peg.1938 and 272620.3.peg.1939 and 272620.3.peg.903 and 272620.3.peg.904 and 272620.3.peg.905) | -
spermidine excretion (cytosol to extracellular) | Spermidine [cytosol] → Spermidine [extracellular space] | several | - | - | -
Succinate transport via diffusion | Succinate [cytosol] ⇌ Succinate [extracellular space] | several | - | - | -
succinate transport via proton symport (2 H) | 2 H+ [extracellular space] + Succinate [extracellular space] → 2 H+ [cytosol] + Succinate [cytosol] | several | - | 272620.3.peg.3921 | -